A KEGG organism pathway
Organism: Mycobacterium tuberculosis CTRI-2 (Prokaryotes > Bacteria > Actinomycetota > Mycobacterium)
Derived from the reference map by orthology, which does not show that the pathway is active here.

Reaction sequence 1 (genes listed for only part of it)
1. GTP => 2,5-Diamino-6-(5-phospho-D-ribosylamino)pyrimidin-4(3H)-one. GTP + 4 H2O <=> Formate + 2,5-Diamino-6-(5-phospho-D-ribosylamino)pyrimidin-4(3H)-one + 2 Orthophosphate (R00425, EC 3.5.4.25). Catalysed by 3,4-dihydroxy 2-butanone 4-phosphate synthase / GTP cyclohydrolase II: ribA2 (MTCTRI2_1452), ribA1 (MTCTRI2_1973).
2. 2,5-Diamino-6-(5-phospho-D-ribosylamino)pyrimidin-4(3H)-one => 5-Amino-6-(5'-phosphoribosylamino)uracil. 2,5-Diamino-6-(5-phospho-D-ribosylamino)pyrimidin-4(3H)-one + H2O <=> 5-Amino-6-(5'-phosphoribosylamino)uracil + Ammonia (R03459, EC 3.5.4.26). Catalysed by diaminohydroxyphosphoribosylaminopyrimidine deaminase / 5-amino-6-(5-phosphoribosylamino)uracil reductase: ribG (MTCTRI2_1446).
3. 5-Amino-6-(5'-phosphoribosylamino)uracil => 5-Amino-6-(5'-phospho-D-ribitylamino)uracil. 5-Amino-6-(5'-phospho-D-ribitylamino)uracil + NADP+ <=> 5-Amino-6-(5'-phosphoribosylamino)uracil + NADPH + H+ (R03458, EC 1.1.1.193). Catalysed by diaminohydroxyphosphoribosylaminopyrimidine deaminase / 5-amino-6-(5-phosphoribosylamino)uracil reductase: ribG.
4. 5-Amino-6-(5'-phospho-D-ribitylamino)uracil => 5-Amino-6-(1-D-ribitylamino)uracil. Reaction R07280. No gene is listed for this step.
5. New starting compound: D-Ribulose 5-phosphate => L-3,4-Dihydroxybutan-2-one 4-phosphate. D-Ribulose 5-phosphate <=> L-3,4-Dihydroxybutan-2-one 4-phosphate + Formate (R07281, EC 4.1.99.12). Catalysed by 3,4-dihydroxy 2-butanone 4-phosphate synthase / GTP cyclohydrolase II: ribA2, ribA1.
6. 5-Amino-6-(1-D-ribitylamino)uracil + L-3,4-Dihydroxybutan-2-one 4-phosphate => 6,7-Dimethyl-8-(D-ribityl)lumazine. 5-Amino-6-(1-D-ribitylamino)uracil + L-3,4-Dihydroxybutan-2-one 4-phosphate <=> 6,7-Dimethyl-8-(D-ribityl)lumazine + 2 H2O + Orthophosphate (R04457, EC 2.5.1.78). Catalysed by 6,7-dimethyl-8-ribityllumazine synthase: ribH (MTCTRI2_1453).
7. 6,7-Dimethyl-8-(D-ribityl)lumazine => Riboflavin. 2 6,7-Dimethyl-8-(D-ribityl)lumazine <=> Riboflavin + 5-Amino-6-(1-D-ribitylamino)uracil (R00066, EC 2.5.1.9). Catalysed by riboflavin synthase: ribC (MTCTRI2_1449).
8. Riboflavin => FMN. ATP + Riboflavin <=> ADP + FMN (R00549, EC 2.7.1.26). Catalysed by riboflavin kinase / FMN adenylyltransferase: ribF (MTCTRI2_2839).
9. FMN => FAD. ATP + FMN <=> Diphosphate + FAD (R00161, EC 2.7.7.2). Catalysed by riboflavin kinase / FMN adenylyltransferase: ribF.

Further reactions
- Reduced FMN => Dimethylbenzimidazole. Reduced FMN + Oxygen <=> Dimethylbenzimidazole + D-Erythrose 4-phosphate + H2O (R09083, EC 1.13.11.79). Catalysed by 5,6-dimethylbenzimidazole synthase: MTCTRI2_0312.

The pathway described above: Riboflavin metabolism - Mycobacterium tuberculosis CTRI-2
KEGG pathway mto00740
Class: Metabolism > Metabolism of cofactors and vitamins
